Cardiolipin Biosynthesis CL(18:1(9Z)/20:5(5Z,8Z,11Z,14Z,17Z)/22:5(7Z,10Z,13Z,16Z,19Z)/22:6(4Z,7Z,10Z,13Z,16Z,19Z)) (PW217589)

Organism: Homo sapiens
Category: Metabolic

Summary
Cardiolipin (CL) is an important component of the inner mitochondrial membrane where it constitutes about 20% of the total lipid composition. It is essential for the optimal function of numerous enzymes that are involved in mitochondrial energy metabolism (Wikipedia). Cardiolipin biosynthesis occurs mainly in the mitochondria, but there also exists an alternative synthesis route for CDP-diacylglycerol that takes place in the endoplasmic reticulum. This second route may supplement this pathway. All membrane-localized enzymes are coloured dark green in the image. First, dihydroxyacetone phosphate (or glycerone phosphate) from glycolysis is used by the cytosolic enzyme glycerol-3-phosphate dehydrogenase [NAD(+)] to synthesize sn-glycerol 3-phosphate. Second, the mitochondrial outer membrane enzyme glycerol-3-phosphate acyltransferase esterifies an acyl-group to the sn-1 position of sn-glycerol 3-phosphate to form 1-acyl-sn-glycerol 3-phosphate (lysophosphatidic acid or LPA). Third, the enzyme 1-acyl-sn-glycerol-3-phosphate acyltransferase converts LPA into phosphatidic acid (PA or 1,2-diacyl-sn-glycerol 3-phosphate) by esterifying an acyl-group to the sn-2 position of the glycerol backbone. PA is then transferred to the inner mitochondrial membrane to continue cardiolipin synthesis. Fourth, magnesium-dependent phosphatidate cytidylyltransferase catalyzes the conversion of PA into CDP-diacylglycerol. Fifth, CDP-diacylglycerol--glycerol-3-phosphate 3-phosphatidyltransferase synthesizes phosphatidylglycerophosphate (PGP). Sixth, phosphatidylglycerophosphatase and protein-tyrosine phosphatase dephosphorylates PGP to form phosphatidylglycerol (PG). Last, cardiolipin synthase catalyzes the synthesis of cardiolipin by transferring a phosphatidyl group from a second CDP-diacylglycerol to PG. It requires a divalent metal cation cofactor.

Proteins
Glycerol-3-phosphate dehydrogenase [NAD(+)], cytoplasmic (GPD1, P21695); 1-Acyl-sn-glycerol-3-phosphate acyltransferase epsilon (AGPAT5, Q9NUQ2); Phosphatidate cytidylyltransferase 2 (CDS2, O95674); CDP-diacylglycerol--glycerol-3-phosphate 3-phosphatidyltransferase, mitochondrial (PGS1, Q32NB8); Phosphatidylglycerophosphatase and protein-tyrosine phosphatase 1 (PTPMT1, Q8WUK0); Cardiolipin synthase (CRLS1, Q9UJA2); Glycerol-3-phosphate acyltransferase

Genes in the diagram
GPAM

Metabolites
CDP-DG(18:1(9Z)/20:5(5Z,8Z,11Z,14Z,17Z)); CDP-DG(22:5(7Z,10Z,13Z,16Z,19Z)/22:6(4Z,7Z,10Z,13Z,16Z,19Z)); Coenzyme A; Cytidine monophosphate; Cytidine triphosphate; Dihydroxyacetone phosphate; Eicosapentaenoyl-CoA; Glycerol 3-phosphate; Hydrogen Ion; LysoPA(18:1(9Z)/0:0); NAD; NADH; Oleoyl-CoA; PA(18:1(9Z)/20:5(5Z,8Z,11Z,14Z,17Z)); PG(16:0/16:0); PGP(18:1(9Z)/20:5(5Z,8Z,11Z,14Z,17Z)); Phosphate; Pyrophosphate; Water

Reactions among these elements
1. Dihydroxyacetone phosphate + NADH => Glycerol 3-phosphate + NAD; catalyst: Glycerol-3-phosphate dehydrogenase [NAD(+)], cytoplasmic (GPD1)
2. CDP-DG(18:1(9Z)/20:5(5Z,8Z,11Z,14Z,17Z)) + Glycerol 3-phosphate => PGP(18:1(9Z)/20:5(5Z,8Z,11Z,14Z,17Z)) + Cytidine monophosphate; catalyst: CDP-diacylglycerol--glycerol-3-phosphate 3-phosphatidyltransferase, mitochondrial
3. Oleoyl-CoA + Glycerol 3-phosphate => Coenzyme A + LysoPA(18:1(9Z)/0:0); catalyst: Glycerol-3-phosphate acyltransferase (GPAM), glycerol-3-phosphate acyltransferase
4. LysoPA(18:1(9Z)/0:0) + Eicosapentaenoyl-CoA => Coenzyme A + PA(18:1(9Z)/20:5(5Z,8Z,11Z,14Z,17Z)); catalyst: 1-Acyl-sn-glycerol-3-phosphate acyltransferase epsilon

References
PMID 16678169, PMID 21173190, PMID 22409430, PMID 18238778, PMID 16460752